Alanine, aspartate and glutamate metabolism - Rhizobium sp. N731
KEGG pathway rhx00250
Organism: Rhizobium sp. N731 (Prokaryotes > Bacteria > Alphaproteobacteria > Rhizobium)
Derived from the reference map by orthology, which does not show that the pathway is active here.
Class: Metabolism > Amino acid metabolism

## GABA (gamma-Aminobutyrate) shunt (module M00027, partly present)
1. L-Glutamate => 4-Aminobutanoate. Reaction R00261. No gene is listed for this step.
2. 4-Aminobutanoate <=> Succinate semialdehyde. 4-Aminobutanoate + 2-Oxoglutarate <=> Succinate semialdehyde + L-Glutamate (R01648, EC 2.6.1.19). Catalysed by 4-aminobutyrate aminotransferase: gabT (AMK02_CH00095). Alternatively: 4-Aminobutanoate + Pyruvate <=> Succinate semialdehyde + L-Alanine (R10178, EC 2.6.1.96). Catalysed by 4-aminobutyrate---pyruvate transaminase: AMK02_CH02207.
3. Succinate semialdehyde => Succinate. Succinate semialdehyde + NAD+ + H2O <=> Succinate + NADH + H+ (R00713, EC 1.2.1.16). Catalysed by succinate-semialdehyde dehydrogenase / glutarate-semialdehyde dehydrogenase: gabD-1 (AMK02_CH00094), AMK02_CH02209, AMK02_PB00034, gabD-2 (AMK02_PC00119), AMK02_PD00295. Alternatively: Succinate semialdehyde + NADP+ + H2O <=> Succinate + NADPH + H+ (R00714, EC 1.2.1.16, 1.2.1.79). Catalysed by succinate-semialdehyde dehydrogenase / glutarate-semialdehyde dehydrogenase: gabD-1, AMK02_CH02209, AMK02_PB00034, gabD-2, AMK02_PD00295.

## Further reactions
L-Glutamate <=> Ammonia + 2-Oxoglutarate. L-Glutamate + NAD+ + H2O <=> 2-Oxoglutarate + Ammonia + NADH + H+ (R00243, EC 1.4.1.2). Catalysed by glutamate dehydrogenase: gdhB (AMK02_CH04241).
L-Glutamate <=> Ammonia + 2-Oxoglutarate. L-Glutamate + NADP+ + H2O <=> 2-Oxoglutarate + Ammonia + NADPH + H+ (R00248, EC 1.4.1.13). Catalysed by glutamate synthase (NADPH) large chain: gltB (AMK02_CH03679); glutamate synthase (NADPH) small chain: gltD (AMK02_CH03678).
L-Glutamine + 2-Oxoglutarate => L-Glutamate. 2 L-Glutamate + NADP+ <=> L-Glutamine + 2-Oxoglutarate + NADPH + H+ (R00114, EC 1.4.1.13). Catalysed by glutamate synthase (NADPH) large chain: gltB; glutamate synthase (NADPH) small chain: gltD.
L-Glutamate => L-Glutamine. ATP + L-Glutamate + Ammonia <=> ADP + Orthophosphate + L-Glutamine (R00253, EC 6.3.1.2). Catalysed by glutamine synthetase: AMK02_CH00748, AMK02_CH01358, glnA (AMK02_CH02164), AMK02_CH02986, glnII (AMK02_CH03194), glnT (AMK02_PE00432).
L-Glutamine => Ammonia + L-Glutamate. L-Glutamine + H2O <=> L-Glutamate + Ammonia (R00256, EC 3.5.1.2, 6.3.5.5). Catalysed by glutaminase: glsA (AMK02_CH02382); carbamoyl-phosphate synthase large subunit: carB (AMK02_CH03059); carbamoyl-phosphate synthase small subunit: carA (AMK02_CH03051); phosphoribosylformylglycinamidine synthase subunit PurQ / glutaminase: purQ (AMK02_CH02352).
L-Glutamine => Carbamoyl phosphate. 2 ATP + L-Glutamine + HCO3- + H2O <=> 2 ADP + Orthophosphate + L-Glutamate + Carbamoyl phosphate (R00575, EC 6.3.5.5). Catalysed by carbamoyl-phosphate synthase large subunit: carB; carbamoyl-phosphate synthase small subunit: carA.
L-Glutamine => D-Glucosamine 6-phosphate. L-Glutamine + D-Fructose 6-phosphate <=> L-Glutamate + D-Glucosamine 6-phosphate (R00768, EC 2.6.1.16). Catalysed by glutamine---fructose-6-phosphate transaminase (isomerizing): glmS (AMK02_CH02153), AMK02_CH04162.
L-Glutamine => 5-Phosphoribosylamine. 5-Phosphoribosylamine + Diphosphate + L-Glutamate <=> L-Glutamine + 5-Phospho-alpha-D-ribose 1-diphosphate + H2O (R01072, EC 2.4.2.14). Catalysed by amidophosphoribosyltransferase: purF (AMK02_CH01484).
(S)-1-Pyrroline-5-carboxylate <=> L-Glutamate. (S)-1-Pyrroline-5-carboxylate + NAD+ + 2 H2O <=> L-Glutamate + NADH + H+ (R00707, EC 1.2.1.88). Catalysed by RHH-type transcriptional regulator, proline utilization regulon repressor / proline dehydrogenase / delta 1-pyrroline-5-carboxylate dehydrogenase: putA (AMK02_PD00322).
(S)-1-Pyrroline-5-carboxylate <=> L-Glutamate. (S)-1-Pyrroline-5-carboxylate + NADP+ + 2 H2O <=> L-Glutamate + NADPH + H+ (R00708, EC 1.2.1.88). Catalysed by RHH-type transcriptional regulator, proline utilization regulon repressor / proline dehydrogenase / delta 1-pyrroline-5-carboxylate dehydrogenase: putA.
Pyruvate => L-Alanine. L-Alanine + NAD+ + H2O <=> Pyruvate + Ammonia + NADH + H+ (R00396, EC 1.4.1.1). Catalysed by alanine dehydrogenase: ald (AMK02_CH01825).
L-Aspartate <=> Oxaloacetate. L-Aspartate + 2-Oxoglutarate <=> Oxaloacetate + L-Glutamate (R00355, EC 2.6.1.1). Catalysed by aspartate aminotransferase: AMK02_CH02039, aatA-1 (AMK02_CH03085), aatA-2 (AMK02_PB00268).
L-Aspartate => Oxaloacetate. L-Aspartate + H2O + Oxygen <=> Oxaloacetate + Ammonia + Hydrogen peroxide (R00357, EC 1.4.3.16). Catalysed by L-aspartate oxidase: nadB (AMK02_PE00456).
L-Aspartate => Fumarate. L-Aspartate <=> Fumarate + Ammonia (R00490, EC 4.3.1.1). Catalysed by aspartate ammonia-lyase: aspA (AMK02_PE00369).
L-Aspartate <=> D-Aspartate (R00491, EC 5.1.1.13). Catalysed by aspartate racemase: AMK02_CH02854.
L-Aspartate => N6-(1,2-Dicarboxyethyl)-AMP. GTP + IMP + L-Aspartate <=> GDP + Orthophosphate + N6-(1,2-Dicarboxyethyl)-AMP (R01135, EC 6.3.4.4). Catalysed by adenylosuccinate synthase: purA (AMK02_CH03427).
N6-(1,2-Dicarboxyethyl)-AMP => Fumarate. N6-(1,2-Dicarboxyethyl)-AMP <=> Fumarate + AMP (R01083, EC 4.3.2.2). Catalysed by adenylosuccinate lyase: purB (AMK02_CH02343).
L-Aspartate => N-Carbamoyl-L-aspartate. Carbamoyl phosphate + L-Aspartate <=> Orthophosphate + N-Carbamoyl-L-aspartate (R01397, EC 2.1.3.2). Catalysed by aspartate carbamoyltransferase catalytic subunit: pyrB (AMK02_CH01681).
L-Aspartate => N-(L-Arginino)succinate. ATP + L-Citrulline + L-Aspartate <=> AMP + Diphosphate + N-(L-Arginino)succinate (R01954, EC 6.3.4.5). Catalysed by argininosuccinate synthase: argG-1 (AMK02_CH02673), argG-2 (AMK02_CH04048).
N-(L-Arginino)succinate => Fumarate. N-(L-Arginino)succinate <=> Fumarate + L-Arginine (R01086, EC 4.3.2.1). Catalysed by argininosuccinate lyase: argH (AMK02_CH03917).

## Compounds on the reference map, across all species
Ammonia; Pyruvate; L-Glutamate; 2-Oxoglutarate; Oxaloacetate; L-Alanine; Succinate; L-Aspartate; L-Glutamine; Fumarate; L-Asparagine; Citrate; Carbamoyl phosphate; Succinate semialdehyde; 4-Aminobutanoate; D-Glucosamine 6-phosphate; D-Aspartate; N-Carbamoyl-L-aspartate; 2-Oxoglutaramate; N-Acetyl-L-aspartate; 2-Oxosuccinamate; 5-Phosphoribosylamine; N-(L-Arginino)succinate; N6-(1,2-Dicarboxyethyl)-AMP; (S)-1-Pyrroline-5-carboxylate; N-Acetylaspartylglutamate; beta-Citryl-L-glutamate; N-Acetylaspartylglutamylglutamate

## Related pathways
Glycolysis / Gluconeogenesis; Citrate cycle (TCA cycle); Arginine biosynthesis; Purine metabolism; Pyrimidine metabolism; Glycine, serine and threonine metabolism; Monobactam biosynthesis; Lysine biosynthesis; Arginine and proline metabolism; Histidine metabolism; beta-Alanine metabolism; Cyanoamino acid metabolism; D-Amino acid metabolism; Glutathione metabolism; Amino sugar and nucleotide sugar metabolism; Pyruvate metabolism; Glyoxylate and dicarboxylate metabolism; Butanoate metabolism; C5-Branched dibasic acid metabolism; Nicotinate and nicotinamide metabolism; Pantothenate and CoA biosynthesis; Porphyrin metabolism; Nitrogen metabolism
